Arginine and proline metabolism in Staphylococcus aureus M0239
Subsystem of AGORA2 Staphylococcus aureus M0239, a genome-scale metabolic model of Staphylococcus aureus M0239, version 2.01. It holds 25 reactions and 27 genes.

- 5-Deoxyadenosine + H2O → 5-deoxyribose + Adenine in the cytosol. 5-deoxyadenosine nuclosidase, no gene assigned.
- N(2)-acetyl-L-ornithine + 2-Oxoglutarate ⇌ 2-acetamido-5-oxopentanoate + L-glutamate in the cytosol. acetylornithine transaminase (EC 2.6.1.11), encoded by 1157018.3.2208_7.peg.
- N(2)-acetyl-L-ornithine + L-glutamate ⇌ N-acetyl-L-glutamate(2-) + Ornithine in the cytosol. ornithine transacetylase (EC 2.3.1.35), encoded by 1157018.3.1400_17.peg.
- N-acetyl-L-glutamate(2-) + ATP → N-acetyl-L-gamma-glutamyl phosphate(3-) + ADP in the cytosol. acetylglutamate kinase (EC 2.7.2.8), encoded by 1157018.3.2207_19_1.peg.
- Ornithine → Ammonium + L-proline in the cytosol. ornithine cyclodeaminase (EC 4.3.1.12), encoded by 1157018.3.2141.peg.
- NADP+ + L-proline ⇌ 1-Pyrroline-5-carboxylate + 2 H+ + NADPH in the cytosol. L-ProlineNADP+ 5-oxidoreductase (EC 1.5.1.2), encoded by SY7_RS08480.
- NAD+ + L-proline → 1-Pyrroline-5-carboxylate + 2 H+ + NADH in the cytosol. L-ProlineNAD+ 5-Oxidoreductase (EC 1.5.1.2, 1.5.99.8), encoded by SY7_RS08480.
- FAD + L-proline → 1-Pyrroline-5-carboxylate + FADH2 + H+ in the cytosol. Proline Dehydrogenase (EC 1.5.-.-, 1.5.99.8), encoded by SY7_RS09700.
- 2-Oxoglutarate + Ornithine → L-Glutamate 5-semialdehyde + L-glutamate in the cytosol. ornithine transaminase (EC 2.6.1.13), encoded by SY7_RS15090.
- S-Adenosyl-L-methionine + H+ → S-Adenosylmethioninamine + CO2 in the cytosol. Adenosylmethionine Decarboxylase (EC 4.1.1.50), no gene assigned.
- Allophanate + H2O + 3 H+ → 2 CO2 + 2 Ammonium in the cytosol. allophanate hydrolase (EC 3.5.1.54), encoded by (SY7_RS08985 or SY7_RS05040) and (SY7_RS08980 or SY7_RS05045).
- 4-Guanidinobutanamide + H2O → 4-Guanidinobutanoate + Ammonium in the cytosol. amidase (EC 3.5.1.4), encoded by SY7_RS11075.
- H2O + 2-Phenylacetamide → Ammonium + phenylacetate in the cytosol. amidase (EC 3.5.1.4), encoded by SY7_RS11075.
- Acetamide + H2O → Acetate + Ammonium in the cytosol. amidase (EC 3.5.1.4), encoded by SY7_RS11075.
- Acrylamide + H2O → acrylate + Ammonium in the cytosol. amidase (EC 3.5.1.4), encoded by SY7_RS11075.
- L-arginine + H2O → L-citrulline + Ammonium in the cytosol. Arginine deiminase (EC 3.5.3.6), encoded by SY7_RS13990.
- L-arginine + H+ → agmatinium(2+) + CO2 in the cytosol. arginine decarboxylase (EC 4.1.1.19), encoded by SY7_RS16475.
- agmatinium(2+) + H2O → Putrescine + Urea in the cytosol. agmatinase (EC 3.5.3.11), no gene assigned.
- H2O + 2 H+ + Urea → CO2 + 2 Ammonium in the cytosol. urease (EC 3.5.1.5), encoded by (SY7_RS12320 and SY7_RS12330 and SY7_RS12325) or (SY7_RS12335 and SY7_RS12345 and SY7_RS12340 and SY7_RS12350).
- ATP + CO2 + Ammonium ⇌ ADP + Carbamoyl phosphate + 2 H+ in the cytosol. Carbamate kinase (EC 2.7.2.2), encoded by SY7_RS13975 or SY7_RS06800.
- 2-Oxoglutarate + erythro-4-hydroxy-L-glutamate(1-) → 4-hydroxy-2-oxoglutarate(2-) + L-glutamate in the cytosol. L-Erythro-4-Hydroxyglutamate:2-Oxoglutarate Aminotransferase (EC 2.6.1.1), encoded by SY7_RS14705 or SY7_RS10670.
- 5-Methylthioadenosine + H2O → 5-Methylthio-D-ribose + Adenine in the cytosol. methylthioadenosine nucleosidase (EC 3.2.2.16), encoded by SY7_RS08945 and SY7_RS08945.
- L-arginine + H+ + NADPH + O2 → H2O + NADP+ + N-(omega)-Hydroxyarginine in the cytosol. Nitric Oxide Synthase (Intermediate Forming) (EC 1.14.13.39), encoded by SY7_RS10565.
- NADPH + 2 N-(omega)-Hydroxyarginine + 2 O2 → 2 L-citrulline + 2 H2O + H+ + NADP+ + 2 Nitric oxide in the cytosol. N-(omega)-Hydroxyarginine,NADPH:oxygen oxidoreductase (nitric-oxide-forming) (EC 1.14.13.165), encoded by SY7_RS10565.
- trans-4-hydroxy-L-proline + FAD ⇌ L-1-Pyrroline-3-hydroxy-5-carboxylate + FADH2 + H+ in the cytosol. Proline dehydrogenase (trans-4-Hydroxy-L-proline) (EC 1.5.99.8), encoded by SY7_RS09700.

Genes: 1157018.3.2207_19_1.peg, 1157018.3.2208_7.peg, SY7_RS08985, SY7_RS05040, SY7_RS08980, SY7_RS05045, SY7_RS11075, SY7_RS13990, SY7_RS16475, SY7_RS13975, SY7_RS06800, SY7_RS14705, SY7_RS10670, SY7_RS08945, SY7_RS10565, 1157018.3.2141.peg, SY7_RS15090, 1157018.3.1400_17.peg, SY7_RS08480, SY7_RS09700, SY7_RS12320, SY7_RS12330, SY7_RS12325, SY7_RS12335, SY7_RS12345, SY7_RS12340, SY7_RS12350